pfal_PDHapi_KO (Chenmengpin/computational-biology): Sphingolipid Metabolism
Organism: Plasmodium falciparum 3D7
3 reactions.

1. dihydroceramidedesaturase(plasmodiumfalciparum) (DHCRD1pf_18_0_18_0)
   N-(octadecanoyl)-sphinganine + Nicotinamideadeninedinucleotidephosphate → N-(octadecanoyl)-sphing-4-enine + H+ + Nicotinamideadeninedinucleotidephosphate-reduced  (cytosol)

2. dihydroceramidedesaturase(plasmodiumfalciparum) (DHCRD1pf_18_0_24_0)
   N-(tetracosanoyl)-sphinganine + Nicotinamideadeninedinucleotidephosphate → N-(tetracosanoyl)-sphing-4-enine + H+ + Nicotinamideadeninedinucleotidephosphate-reduced  (cytosol)

3. dihydroceramidedesaturase(plasmodiumfalciparum) (DHCRD1pf_18_0_16_0)
   N-(hexadecanoyl)-sphinganine(dihydroceramide) + Nicotinamideadeninedinucleotidephosphate → N-(hexadecanoyl)-sphing-4-enine + H+ + Nicotinamideadeninedinucleotidephosphate-reduced  (cytosol)